Cofactor and Prosthetic Group Biosynthesis in Methylomonas koyamae
Subsystem of Methylomonas_koyamae_model (xinlia/BuildGEM), a genome-scale metabolic model of Methylomonas koyamae. It holds 80 reactions.
The model file names no subsystems; reactions are grouped by the subsystem or pathway that their identifiers have in BiGG, VMH, KEGG or MetaCyc, so a group may be only a fragment of its pathway.

1. Chorismate pyruvate lyase, EC 4.1.3.40
   Chorismate -> 4-Hydroxybenzoate + Pyruvate  (cytosol)

2. 1-deoxy-D-xylulose 5-phosphate synthase, EC 2.2.1.7
   Glyceraldehyde 3-phosphate + H+ + Pyruvate -> 1-deoxy-D-xylulose 5-phosphate + CO2  (cytosol)

3. 1-deoxy-D-xylulose reductoisomerase, EC 1.1.1.267
   1-deoxy-D-xylulose 5-phosphate + H+ + NADPH -> 2-C-methyl-D-erythritol 4-phosphate + NADP+  (cytosol)

4. 2-C-methyl-D-erythritol 4-phosphate cytidylyltransferase, EC 2.7.7.60
   2-C-methyl-D-erythritol 4-phosphate + CTP C9H12N3O14P3 + H+ -> 4-(cytidine 5'-diphospho)-2-C-methyl-D-erythritol + Diphosphate  (cytosol)

5. 4-(cytidine 5'-diphospho)-2-C-methyl-D-erythritol kinase, EC 2.7.1.148
   4-(cytidine 5'-diphospho)-2-C-methyl-D-erythritol + ATP C10H12N5O13P3 -> 2-phospho-4-(cytidine 5'-diphospho)-2-C-methyl-D-erythritol + ADP C10H12N5O10P2 + H+  (cytosol)

6. 2-C-methyl-D-erythritol 2,4-cyclodiphosphate synthase, EC 4.6.1.12
   2-phospho-4-(cytidine 5'-diphospho)-2-C-methyl-D-erythritol -> 2-C-methyl-D-erythritol 2,4-cyclodiphosphate + CMP C9H12N3O8P  (cytosol)

7. Guanosine-3',5'-bis(diphosphate) 3'-diphosphatase, EC 3.1.7.2
   Guanosine 3',5'-bis(diphosphate) + H2O -> GDP C10H12N5O11P2 + Diphosphate  (cytosol)

8. GTP diphosphokinase, EC 2.7.6.5
   ATP C10H12N5O13P3 + GTP C10H12N5O14P3 -> AMP C10H12N5O7P + Guanosine 3'-diphosphate 5'-triphosphate + H+  (cytosol)

9. Aspartate 1-decarboxylase, EC 4.1.1.11, 4.1.1.15
   L-Aspartate + H+ -> Beta-Alanine + CO2  (cytosol)

10. Thiamine-phosphate diphosphorylase, EC 2.5.1.3
   2-Methyl-4-amino-5-hydroxymethylpyrimidine diphosphate + 4-Methyl-5-(2-phosphoethyl)-thiazole + H+ -> Diphosphate + Thiamin monophosphate  (cytosol)

11. Thiamine-phosphate kinase, EC 2.7.4.16
   Thiamin monophosphate + ATP C10H12N5O13P3 -> Thiamine diphosphate + ADP C10H12N5O10P2  (cytosol)

12. Thiamin pyrophosphatase, EC 3.6.1, 3.6.1.-, 3.6.1.15
   H2O + Thiamine diphosphate -> H+ + Phosphate + Thiamin monophosphate  (cytosol)

13. 3,4-Dihydroxy-2-butanone-4-phosphate synthase, EC 4.1.99.12
   D-Ribulose 5-phosphate -> 3,4-dihydroxy-2-butanone 4-phosphate + Formate + H+  (cytosol)

14. Riboflavin synthase, EC 2.5.1.78, 2.5.1.9
   4-(1-D-Ribitylamino)-5-aminouracil + 3,4-dihydroxy-2-butanone 4-phosphate -> 6,7-Dimethyl-8-(1-D-ribityl)lumazine + 2 H2O + Phosphate  (cytosol)

15. Riboflavin synthase, EC 2.5.1.9
   2 6,7-Dimethyl-8-(1-D-ribityl)lumazine -> 4-(1-D-Ribitylamino)-5-aminouracil + Riboflavin C17H20N4O6  (cytosol)

16. Riboflavin kinase, EC 2.7.1.26
   Riboflavin C17H20N4O6 + ATP C10H12N5O13P3 -> ADP C10H12N5O10P2 + FMN C17H19N4O9P + H+  (cytosol)

17. GTP cyclohydrolase II (25drapp), EC 3.5.4.25
   GTP C10H12N5O14P3 + 3 H2O -> 2,5-Diamino-6-(ribosylamino)-4-(3H)-pyrimidinone 5'-phosphate + Formate + 2 H+ + Diphosphate  (cytosol)

18. Diaminohydroxyphosphoribosylaminopryrimidine deaminase (25drapp), EC 3.5.4.26
   2,5-Diamino-6-(ribosylamino)-4-(3H)-pyrimidinone 5'-phosphate + H2O + H+ -> 5-Amino-6-(5'-phosphoribosylamino)uracil + Ammonium  (cytosol)

19. 5-amino-6-(5-phosphoribosylamino)uracil reductase, EC 1.1.1.193
   5-Amino-6-(5'-phosphoribosylamino)uracil + H+ + NADPH -> 5-Amino-6-(5'-phosphoribitylamino)uracil + NADP+  (cytosol)

20. L-aspartate oxidase, EC 1.4.3.16
   L-Aspartate + O2 -> Iminoaspartate + Hydrogen peroxide + H+  (cytosol)

21. Quinolinate synthase, EC 2.5.1.72
   Dihydroxyacetone phosphate + Iminoaspartate -> Quinolinate + 2 H2O + Phosphate  (cytosol)

22. Nicotinate-nucleotide diphosphorylase (carboxylating), EC 2.4.2.19
   2 H+ + 5-Phospho-alpha-D-ribose 1-diphosphate + Quinolinate -> Nicotinate D-ribonucleotide + CO2 + Diphosphate  (cytosol)

23. Nicotinate-nucleotide dimethylbenzimidazole phosphoribosyltransferase, EC 2.4.2.21
   5,6-Dimethylbenzimidazole + Nicotinate D-ribonucleotide -> N1-(5-Phospho-alpha-D-ribosyl)-5,6-dimethylbenzimidazole + H+ + Nicotinate  (cytosol)

24. Alpha-ribazole 5-phosphate phosphatase, EC 3.1.3.73
   N1-(5-Phospho-alpha-D-ribosyl)-5,6-dimethylbenzimidazole + H2O -> Phosphate + N1-(alpha-D-ribosyl)-5,6-dimethylbenzimidazole  (cytosol)

25. Adenosylcobalamin 5'-phosphate synthase, EC 2.7.8.26
   N1-(alpha-D-ribosyl)-5,6-dimethylbenzimidazole + Adenosine-GDP-cobinamide -> Adenosylcobalamin + GMP C10H12N5O8P + H+  (cytosol)

26. Nicotinic acid mononucleotide pyrophosphorylase, EC 6.3.4.21
   Nicotinate + ATP C10H12N5O13P3 + H2O + 5-Phospho-alpha-D-ribose 1-diphosphate -> ADP C10H12N5O10P2 + Nicotinate D-ribonucleotide + Phosphate + Diphosphate  (cytosol)

27. Nicotinamide-nucleotide amidase, EC 3.5.1.42
   NMN C11H14N2O8P + H2O -> Ammonium + Nicotinate D-ribonucleotide  (cytosol)

28. Nicotinamidase, EC 3.5.1.19
   Nicotinamide + H2O -> Nicotinate + Ammonium  (cytosol)

29. Nicotinamide-nucleotide adenylyltransferase, EC 2.7.7.1, 2.7.7.18
   ATP C10H12N5O13P3 + H+ + NMN C11H14N2O8P -> NAD+ + Diphosphate  (cytosol)

30. NAD kinase, EC 2.7.1.23
   ATP C10H12N5O13P3 + NAD+ -> ADP C10H12N5O10P2 + H+ + NADP+  (cytosol)

31. Nmn hydrolysis, EC 3.1.3.-, 3.1.3.5
   NMN C11H14N2O8P + H2O -> Phosphate + N Ribosylnicotinamide C11H15N2O5  (extracellular space)

32. Dephospho-CoA kinase, EC 2.7.1.24
   Dephospho-CoA + ATP C10H12N5O13P3 -> ADP C10H12N5O10P2 + CoA + H+  (cytosol)

33. Pantothenate kinase, EC 2.7.1.33
   ATP C10H12N5O13P3 + (R)-Pantothenate -> D-4'-Phosphopantothenate + ADP C10H12N5O10P2 + H+  (cytosol)

34. Phosphopantothenate-cysteine ligase, EC 6.3.2.5
   D-4'-Phosphopantothenate + CTP C9H12N3O14P3 + L-Cysteine -> N-((R)-4-Phosphopantothenoyl)-L-cysteine + CMP C9H12N3O8P + H+ + Diphosphate  (cytosol)

35. Phosphopantothenoylcysteine decarboxylase, EC 4.1.1.36
   N-((R)-4-Phosphopantothenoyl)-L-cysteine + H+ -> CO2 + Pantetheine 4'-phosphate  (cytosol)

36. 3-methyl-2-oxobutanoate hydroxymethyltransferase, EC 2.1.2.11
   3-Methyl-2-oxobutanoate + H2O + 5,10-Methylenetetrahydrofolate -> 2-Dehydropantoate + 5,6,7,8-Tetrahydrofolate  (cytosol)

37. 2-dehydropantoate 2-reductase, EC 1.1.1.169
   2-Dehydropantoate + H+ + NADPH -> NADP+ + (R)-Pantoate  (cytosol)

38. 8-amino-7-oxononanoate synthase, EC 2.3.1.47
   Pimeloyl-CoA + L-Alanine + H+ -> 8-Amino-7-oxononanoate + CO2 + CoA  (cytosol)

39. Adenosylmethionine-8-amino-7-oxononanoate transaminase, EC 2.6.1.62
   8-Amino-7-oxononanoate + S-Adenosyl-L-methionine -> S-Adenosyl-4-methylthio-2-oxobutanoate + 7,8-Diaminononanoate  (cytosol)

40. Dethiobiotin synthase, EC 6.3.3.3
   7,8-Diaminononanoate + ATP C10H12N5O13P3 + CO2 -> Dethiobiotin + ADP C10H12N5O10P2 + 3 H+ + Phosphate  (cytosol)

41. Pimeloyl-[ACP] methyl ester esterase, EC 3.1.1.85
   Pimeloyl-[acyl-carrier protein] methyl ester + H2O -> Methanol + Pimeloyl-[acyl-carrier protein]  (cytosol)

42. 8-amino-7-oxononanoate synthase, EC 2.3.1.47
   L-Alanine + Pimeloyl-[acyl-carrier protein] -> 8-Amino-7-oxononanoate + Acyl carrier protein + CO2  (cytosol)

43. 3-Oxo-glutaryl-[ACP] methyl ester dehydratase, EC 4.2.1.59
   3-Hydroxyglutaryl-[acyl-carrier protein] methyl ester -> Enoylglutaryl-[acyl-carrier protein] methyl ester + H2O  (cytosol)

44. 3-Oxo-pimeloyl-[ACP] methyl ester dehydratase, EC 4.2.1.59
   3-Hydroxypimeloyl-[acyl-carrier protein] methyl ester -> Enoylpimeloyl-[acyl-carrier protein] methyl ester + H2O  (cytosol)

45. 4-amino-4-deoxychorismate synthase, EC 2.6.1.85
   Chorismate + L-Glutamine -> 4-amino-4-deoxychorismate + L-Glutamate  (cytosol)

46. 4-aminobenzoate synthase, EC 4.1.3.38
   4-amino-4-deoxychorismate -> 4-Aminobenzoate + H+ + Pyruvate  (cytosol)

47. Dihydropteroate synthase, EC 2.5.1.15
   6-hydroxymethyl-dihydropterin pyrophosphate + 4-Aminobenzoate -> Dihydropteroate + Diphosphate  (cytosol)

48. Dihydrofolate synthase, EC 6.3.2.12, 6.3.2.17
   Dihydropteroate + ATP C10H12N5O13P3 + L-Glutamate -> ADP C10H12N5O10P2 + 7,8-Dihydrofolate + H+ + Phosphate  (cytosol)

49. Gamma-glutamylcysteine synthetase, EC 6.3.2.2
   ATP C10H12N5O13P3 + L-Cysteine + L-Glutamate -> ADP C10H12N5O10P2 + Gamma-L-Glutamyl-L-cysteine + H+ + Phosphate  (cytosol)

50. Glutathione synthetase, EC 6.3.2.3
   Gamma-L-Glutamyl-L-cysteine + ATP C10H12N5O13P3 + Glycine -> Reduced glutathione + ADP C10H12N5O10P2 + H+ + Phosphate  (cytosol)

51. O-Phospho-4-hydroxy-L-threonine:2-oxoglutarate aminotransferase, EC 2.6.1.52
   2-Oxo-3-hydroxy-4-phosphobutanoate + L-Glutamate -> 2-Oxoglutarate + O-Phospho-4-hydroxy-L-threonine  (cytosol)

52. 4-Hydroxy-L-threonine synthase, EC 4.2.3, 4.2.3.1
   O-Phospho-4-hydroxy-L-threonine + H2O -> 4-Hydroxy-L-threonine + Phosphate  (cytosol)

53. Glutamyl-tRNA synthetase, EC 6.1.1, 6.1.1.17, 6.1.1.24
   ATP C10H12N5O13P3 + L-Glutamate + TRNA (Glu) -> AMP C10H12N5O7P + L-Glutamyl-tRNA(Glu) + Diphosphate  (cytosol)

54. Glutamyl-tRNA reductase, EC 1.2.1.70
   L-Glutamyl-tRNA(Glu) + H+ + NADPH -> TRNA (Glu) + L-Glutamate 1-semialdehyde + NADP+  (cytosol)

55. Glutamate-1-semialdehyde aminotransferase, EC 5.4.3.8
   L-Glutamate 1-semialdehyde -> 5-Amino-4-oxopentanoate  (cytosol)

56. Porphobilinogen synthase, EC 4.2.1.24
   2 5-Amino-4-oxopentanoate -> 2 H2O + H+ + Porphobilinogen  (cytosol)

57. Hydroxymethylbilane synthase, EC 2.5.1.61, 4.3.1.8
   4 Porphobilinogen + H2O -> Hydroxymethylbilane + 4 Ammonium  (cytosol)

58. Uroporphyrinogen-III synthase, EC 4.2.1.75
   Hydroxymethylbilane -> H2O + Uroporphyrinogen III  (cytosol)

59. Uroporphyrinogen decarboxylase (uroporphyrinogen III), EC 4.1.1.37
   Uroporphyrinogen III + 4 H+ -> 4 CO2 + Coproporphyrinogen III  (cytosol)

60. Oxygen Independent coproporphyrinogen-III oxidase, EC 1.3.98.3, 1.3.99.22
   Coproporphyrinogen III + 2 S-Adenosyl-L-methionine -> 2 5'-Deoxyadenosine + Protoporphyrinogen IX + 2 CO2 + 2 L-Methionine  (cytosol)

61. Coproporphyrinogen oxidase (O2 required), EC 1.3.3.3
   Coproporphyrinogen III + 2 H+ + O2 -> 2 CO2 + 2 H2O + Protoporphyrinogen IX  (cytosol)

62. Uroporphyrinogen methyltransferase, EC 2.1.1.107
   2 S-Adenosyl-L-methionine + Uroporphyrinogen III -> Dihydrosirohydrochlorin + 2 S-Adenosyl-L-homocysteine + H+  (cytosol)

63. Sirohydrochlorin dehydrogenase (NAD), EC 1.3.1.76
   Dihydrosirohydrochlorin + NAD+ -> H+ + NADH + Sirohydrochlorin  (cytosol)

64. Sirohydrochlorin ferrochelatase, EC 4.99.1.4
   Sirohydrochlorin + Fe2+ -> Siroheme C42H36FeN4O16 + 3 H+  (cytosol)

65. Dihydroneopterin aldolase reversible, EC 4.1.2.25
   Dihydroneopterin -> Glycolaldehyde + 6-hydroxymethyl dihydropterin  (cytosol)

66. 6-hydroxymethyl-dihydropterin pyrophosphokinase, EC 2.7.6.3
   6-hydroxymethyl dihydropterin + ATP C10H12N5O13P3 -> 6-hydroxymethyl-dihydropterin pyrophosphate + AMP C10H12N5O7P + H+  (cytosol)

67. 6-carboxy-5,6,7,8-tetrahydropterin synthase, EC 4.1.2.50
   2-Amino-4-hydroxy-6-(erythro-1,2,3-trihydroxypropyl)dihydropteridine triphosphate + H2O -> 6-carboxy-5,6,7,8-tetrahydropterin + Acetaldehyde + H+ + Inorganic triphosphate  (cytosol)

68. 7-deaza-7-carboxyguanine synthase, EC 4.3.99.3
   6-carboxy-5,6,7,8-tetrahydropterin + H+ -> 7-deaza-7-carboxyguanine + Ammonium  (cytosol)

69. 7-cyano-7-carbaguanine synthase, EC 6.3.4.20
   ATP C10H12N5O13P3 + 7-deaza-7-carboxyguanine + Ammonium -> 7-cyano-7-carbaguanine + ADP C10H12N5O10P2 + H2O + H+ + Phosphate  (cytosol)

70. 7-cyano-7-deazaguanine reductase, EC 1.7.1.13
   3 H+ + 2 NADPH + 7-cyano-7-carbaguanine -> 7-aminomethyl-7-deazaguanine + 2 NADP+  (cytosol)

71. Molybdopterin adenylyltransferase, EC 2.7.7.75
   Molybdopterin + ATP C10H12N5O13P3 + H+ -> Adenylated molybdopterin + Diphosphate  (cytosol)

72. Ferrochelatase, EC 4.99.1.1
   Fe2+ + Protoporphyrin -> 2 H+ + Protoheme C34H30FeN4O4  (cytosol)

73. Heme O synthase, EC 2.5.1.-
   Farnesyl diphosphate + Protoheme C34H30FeN4O4 + H2O -> Heme O C49H56FeN4O5 + Diphosphate  (cytosol)

74. Heme A synthase, EC 1.3
   H2O + Heme O C49H56FeN4O5 -> Heme A C49H55FeN4O6 + 4 H+  (cytosol)

75. Adenosyl cobinamide kinase, EC 2.7.1.156
   Adenosyl cobinamide + ATP C10H12N5O13P3 -> Adenosyl cobinamide phosphate + ADP C10H12N5O10P2 + H+  (cytosol)

76. Adenosyl cobinamide phosphate guanyltransferase, EC 2.7.7.62
   Adenosyl cobinamide phosphate + GTP C10H12N5O14P3 + H+ -> Adenosine-GDP-cobinamide + Diphosphate  (cytosol)

77. Cob(I)alamin adenosyltransferase, EC 2.5.1.17
   Cob(I)alamin + ATP C10H12N5O13P3 + H+ -> Adenosylcobalamin + Inorganic triphosphate  (cytosol)

78. Dimethylallyltranstransferase, EC 2.5.1.1
   Dimethylallyl diphosphate + Isopentenyl diphosphate -> Geranyl diphosphate + Diphosphate  (cytosol)

79. Geranyltranstransferase, EC 2.5.1.10
   Geranyl diphosphate + Isopentenyl diphosphate -> Farnesyl diphosphate + Diphosphate  (cytosol)

80. Octaprenyl pyrophosphate synthase, EC 2.5.1.90
   Farnesyl diphosphate + 5 Isopentenyl diphosphate -> All-trans-Octaprenyl diphosphate + 5 Diphosphate  (cytosol)